One subsystem of SRR9222373.asm1 (Gibbons-Lab/2021_microbiome_course_data), a genome-scale metabolic model of an organism or community that the file does not name: 6 reactions and 2 genes.
The model file names no subsystems; reactions are grouped by the subsystem or pathway that their identifiers have in BiGG, VMH, KEGG or MetaCyc, so a group may be only a fragment of its pathway.

1. HMEDS
   2-C-methyl-D-erythritol 2,4-cyclodiphosphate + 2 Reduced ferredoxin => 2 Oxidized ferredoxin + H2O + Hmbpp c  (cytosol)
   Genes: k141_47_400

2. HMEDR
   2 H+ + Hmbpp c + NADH => H2O + Isopentenyl diphosphate + NAD+  (cytosol)

3. Decaprenyl synthase, EC 2.5.1.91
   Farnesyl diphosphate + 7 Isopentenyl diphosphate => All trans Decaprenyl diphosphate + 7 Diphosphate  (cytosol)
   Genes: k141_47_396
   Rhea 27802, 27803; KEGG R09249; MetaNetX MNXR97778

4. Undecaprenyl-diphosphate synthase
   All trans Decaprenyl diphosphate + Isopentenyl diphosphate + H+ => Diphosphate + Undecaprenyl diphosphate  (cytosol)
   Genes: k141_47_396
   MetaNetX MNXR105052

5. IPDPUDCT
   Geranylgeranyl diphosphate + 7 Isopentenyl diphosphate + H+ => 7 Diphosphate + Undecaprenyl diphosphate  (cytosol)
   Genes: k141_47_396

6. 2C-methyl-D-erythritol 2,4 cyclodiphosphate dehydratase
   2-C-methyl-D-erythritol 2,4-cyclodiphosphate + H+ => 1-hydroxy-2-methyl-2-(E)-butenyl 4-diphosphate + H2O  (cytosol)
   Genes: k141_47_400
   MetaNetX MNXR101447

Genes: k141_47_396, k141_47_400

Subsystem: Polyprenyl Metabolism